Benzoate degradation in Acinetobacter sp WC 323
Subsystem of AGORA2 Acinetobacter sp WC 323, a genome-scale metabolic model of Acinetobacter sp WC 323, version 2.01. It holds 11 reactions and 16 genes.

reaction | equation | compartment | EC | gene rule | PMID
25K5O2AI: 2-Oxo-2,5-dihydrofuran-5-acetate delta3-delat2-isomerase | Muconolactone ⇌ 5-Oxo-4,5-dihydrofuran-2-acetate | cytosol | 5.3.3.4 | ACINWC323_RS03435 | -
OXOAEL: 3-oxoadipate enol-lactone hydrolase | 5-Oxo-4,5-dihydrofuran-2-acetate + Water → 3-Oxoadipate + proton | cytosol | 3.1.1.24 | ACINWC323_RS01000 or ACINWC323_RS03410 or ACINWC323_RS15175 | -
34DCCBR: protocatechuate 3,4-dioxygenase | Protocatechuate + O2 → 3-Carboxy-cis,cis-muconate + 2 proton | cytosol | 1.13.11.3 | ACINWC323_RS15155 or ACINWC323_RS15160 | -
PCAB: 2-Carboxy-2,5-dihydro-5-oxofuran-2-acetate lyase (decyclizing) | 2-Carboxy-2,5-dihydro-5-oxofuran-2-acetate ⇌ 3-Carboxy-cis,cis-muconate + proton | cytosol | 5.5.1.2 | ACINWC323_RS15180 | -
3OXCOAT: 3-oxoadipyl-CoA thiolase | Coenzyme A + 3-Oxoadipyl-CoA → Acetyl-CoA + Succinyl-CoA | cytosol | 2.3.1.174 | - | -
BZ12DOX: benzoate 1,2-dioxygenase | benzoate + proton + Nicotinamide adenine dinucleotide - reduced + O2 → cis-1,2-dihydroxycyclohexa-3,5-diene-1-carboxylate + Nicotinamide adenine dinucleotide | cytosol | 1.14.12.10 | ACINWC323_RS17450 or (ACINWC323_RS03350 or ACINWC323_RS17445 or ACINWC323_RS00440) | -
BZDIOLDH: 1,2-dihydrodihydroxybenzoate dehydrogenase | cis-1,2-dihydroxycyclohexa-3,5-diene-1-carboxylate + Nicotinamide adenine dinucleotide → Catechol + Carbon dioxide + proton + Nicotinamide adenine dinucleotide - reduced | cytosol | 1.3.1.25 | ACINWC323_RS17460 | -
CATDOX: catechol 1,2-dioxygenase | Catechol + O2 → cis,cis-Muconate + proton | cytosol | 1.13.11.1 | ACINWC323_RS03430 | -
MUCCYCI: muconate cycloisomerase | cis,cis-Muconate + proton ⇌ mucolactone | cytosol | 5.5.1.1 | ACINWC323_RS03440 | -
BZ12DOXy: Benzoate 1,2-dioxygenase, NADP | benzoate + proton + Nicotinamide adenine dinucleotide phosphate - reduced + O2 → cis-1,2-dihydroxycyclohexa-3,5-diene-1-carboxylate + Nicotinamide adenine dinucleotide phosphate | cytosol | 1.14.12.10 | ACINWC323_RS17450 or (ACINWC323_RS03350 or ACINWC323_RS17445 or ACINWC323_RS00440) | -
CMLDC: 4-carboxymuconolactone decarboxylase | 2-Carboxy-2,5-dihydro-5-oxofuran-2-acetate + proton → 5-Oxo-4,5-dihydrofuran-2-acetate + Carbon dioxide | cytosol | 4.1.1.44 | ACINWC323_RS14010 or ACINWC323_RS15165 | -

Genes: ACINWC323_RS03435, ACINWC323_RS15155, ACINWC323_RS15160, ACINWC323_RS17450, ACINWC323_RS03350, ACINWC323_RS17445, ACINWC323_RS00440, ACINWC323_RS17460, ACINWC323_RS03430, ACINWC323_RS14010, ACINWC323_RS15165, ACINWC323_RS03440, ACINWC323_RS01000, ACINWC323_RS03410, ACINWC323_RS15175, ACINWC323_RS15180